TBhypo3815_SEED_model (celawson87/reverseEcology): Glyoxylate and dicarboxylate metabolism
Organism: an organism or community that the file does not name
3 reactions and 4 genes.
The model file names no subsystems; reactions are grouped by the subsystem or pathway that their identifiers have in BiGG, VMH, KEGG or MetaCyc, so a group may be only a fragment of its pathway.

reaction | equation | compartment | EC | gene rule | PMID
Formate:NAD+ oxidoreductase | NAD + Formate => CO2 + NADH | cytosol_0 | 1.2.1.2 | TBhypo3815_CDS_4795 or TBhypo3815_CDS_4235 | -
R Tartrate hydro lyase | Tartrate => Oxaloacetate + H2O | cytosol_0 | 4.2.1.81 | TBhypo3815_CDS_3368 | -
2-Phosphoglycolate phosphohydrolase | H2O + 2-Phosphoglycolate => H+ + Phosphate + Glycolate | cytosol_0 | 3.1.3.18 | TBhypo3815_CDS_3486 | -